One subsystem of 1199191.3 (emmamglass/PATHGENN), a genome-scale metabolic model of Legionella pneumophila subsp. pneumophila str. Thunder Bay: 9 reactions and 10 genes.
The model file names no subsystems; reactions are grouped by the subsystem or pathway that their identifiers have in BiGG, VMH, KEGG or MetaCyc, so a group may be only a fragment of its pathway.
Gene identifiers with a prefix, such as aru:ASPU41_10185, appear to be sequence matches in KEGG and can belong to other species.

1. D-Chiro-Inositol:Nad+ Oxidoreductase, EC 1.1.1.18, 1.1.1.369
   (+)-chiro-inositol + NAD ⇌ (2R,3R,4S,5S,6R)-2,3,4,5,6-pentahydroxycyclohexanone + NADH + H+  (cytosol)
   Genes: aru:ASPU41_10185 or lpn:lpg1652

2. Scyllo-Inositol:Nad+ Oxidoreductase, EC 1.1.1.-, 1.1.1.370
   scyllo-Inositol + NAD ⇌ NADH + H+ + 2-Inosose  (cytosol)
   Genes: ntr:B0W44_10810

3. 2,4,6/3,5-Pentahydroxycyclohexanone hydro-lyase, EC 4.2.1.44
   2-Inosose → DKDI + H2O  (cytosol)
   Genes: lpu:LPE509_01546

4. ATP:5-dehydro-2-deoxy-D-gluconate 6-phosphotransferase, EC 2.7.1.92
   5-Dehydro-2-deoxy-D-gluconate + ATP ⇌ DKHP + ADP + H+  (cytosol)
   Genes: lpn:lpg1651

5. 1D-myo-Inositol 1-phosphate phosphohydrolase, EC 3.1.3.25
   Inositol 1-phosphate + H2O → Phosphate + L-Inositol  (cytosol)
   Genes: lpn:lpg1748

6. 1D-myo-Inositol 4-phosphate phosphohydrolase, EC 3.1.3.25
   Inositol 4-phosphate + H2O → Phosphate + L-Inositol  (cytosol)
   Genes: lpn:lpg1748

7. Myo-Inositol-Hexaphosphate 3-Phosphohydrolase, EC 3.1.3.62, 3.1.3.8
   Phytate + H2O ⇌ Inositol 1,2,4,5,6-pentakisphosphate + Phosphate  (cytosol)
   Genes: hao:PCC7418_2684

8. CDP-1L-myo-inositol:1L-myo-inositol 1-phosphate myo-inositolphosphotransferase, EC 2.7.8.34
   5'-O-{[({[(1R,2S,3R,4R,5S,6S)-2,3,4,5,6-pentahydroxycyclohexyl]oxy}phosphinato)oxy]phosphinato}cytidine + Inositol 3-phosphate → (1R,2S,3R,4R,5S,6S)-2,3,4,5,6-pentahydroxycyclohexyl (1S,2R,3S,4S,5R,6R)-2,3,4,6-tetrahydroxy-5-(phosphonatooxy)cyclohexyl phosphate + CMP + H+  (cytosol)
   Genes: tmm:Tmari_1424 or tna:CTN_1075

9. 3D-(3,5/4)-Trihydroxycyclohexane-1,2-Dione Acylhydrolase (Decyclizing), EC 3.7.1.-, 3.7.1.22
   5-Deoxy glucuronic acid + H+ → H2O + DKDI  (cytosol)
   Genes: lpn:lpg1650

Genes: aru:ASPU41_10185, lpn:lpg1652, ntr:B0W44_10810, lpn:lpg1651, lpn:lpg1748, hao:PCC7418_2684, tmm:Tmari_1424, tna:CTN_1075, lpu:LPE509_01546, lpn:lpg1650

Subsystem: Inositol phosphate metabolism